One subsystem of AGORA2 Lactobacillus paracasei subsp paracasei Lpp226, a genome-scale metabolic model of Lactobacillus paracasei subsp paracasei Lpp226, version 2.01: 12 reactions and 21 genes.
Reactions are grouped by the subsystem they have in other AGORA2 strains.

- N-acetyl-D-glucosamine 6-phosphate(2-) <-> N-Acetyl-D-glucosamine 1-phosphate in the cytoplasm. Phosphoacetylglucosamine Mutase (EC 5.4.2.3), encoded by LPP226_RS00850 or WP_003577427.1 or LPP226_RS08995 or WP_012491923.1.
- N-Acetyl-D-glucosamine 1-phosphate + proton + UTP -> Diphosphate + UDP-N-acetyl-alpha-D-glucosamine(2-) in the cytoplasm. UDP-N-Acetylglucosamine Diphosphorylase (EC 2.7.7.23), encoded by 1256226.3.2732_5_4.peg.
- UDP-N-acetyl-alpha-D-glucosamine(2-) <-> UDP-N-acetyl-D-mannosamine in the cytoplasm. UDP-N-acetylglucosamine 2-epimerase (EC 5.1.3.14), no gene assigned.
- UDP-N-acetyl-D-mannosamine + Undecaprenyl diphospho N-acetyl-glucosamine <-> N-Acetyl-beta-D-mannosaminyl-1,4-N-acetyl-D- glucosaminyldiphosphoundecaprenol + proton + UDP in the cytoplasm. beta-1,4-N-acetylmannosaminyltransferase (EC 2.4.1.187), no gene assigned.
- UDP-N-acetyl-alpha-D-glucosamine(2-) <-> UDP-N-acetyl-D-galactosamine(2-) in the cytoplasm. UDP-N-Acetylglucosamine 4-Epimerase (EC 5.1.3.7), encoded by WP_003563715.1 or LPP226_RS12540 or LPP226_RS00425 or WP_016370314.1.
- Phosphoenolpyruvate + UDP-N-acetyl-alpha-D-glucosamine(2-) <-> hydrogenphosphate + UDP-N-acetyl-3-O-(1-carboxyvinyl)-D-glucosamine in the cytoplasm. UDP-N-acetylglucosamine 1-carboxyvinyltransferase (EC 2.5.1.7), encoded by WP_003567689.1 or LPP226_RS01430.
- N-acetyl-D-glucosamine 6-phosphate(2-) + Water -> Acetate + D-Glucosamine 6-phosphate in the cytoplasm. N-Acetylglucosamine-6-Phosphate Deacetylase (EC 3.5.1.25), encoded by LPP226_RS04215 or LPP226_RS03280 or WP_003573361.1 or WP_003575514.1.
- D-Glucosamine 6-phosphate + Water -> D-Fructose 6-phosphate + Ammonium in the cytoplasm. Glucosamine-6-Phosphate Deaminase (EC 3.5.99.6), encoded by LPP226_RS02980 or WP_003571992.1.
- D-Fructose 6-phosphate + L-glutamine -> D-Glucosamine 6-phosphate + L-glutamate in the cytoplasm. Glutamine-Fructose-6-Phosphate Transaminase (EC 2.6.1.16), encoded by 1256226.3.1721.peg.
- N,N-diacetylchitobiose + Water <-> 2 N-acetyl-D-glucosamine in the cytoplasm. Hexosaminidase (EC 3.2.1.52), encoded by LPP226_RS03260 or LPP226_RS10745.
- N-acetyl-D-mannosamine + ATP -> N-acetyl-D-mannosamine 6-phosphate(2-) + ADP + proton in the cytoplasm. N-Acetyl-D-Mannosamine Kinase (EC 2.7.1.60), encoded by LPP226_RS08390.
- UDP-glucosamine <-> UDP-galactosamine in the cytoplasm. UDPglucosamine 4-epimerase, encoded by LPP226_RS12540 or WP_003563715.1 or LPP226_RS00425 or WP_016370314.1.

Subsystem: Aminosugar metabolism